Path2Models BMID000000142785: Carbon fixation pathways in prokaryotes
Organism: Enterococcus faecium DO
17 reactions and 27 genes.
The model assigns no subsystems; reactions are grouped by the KEGG pathway of their KEGG reaction, so a group may be only a fragment of its pathway. Arrows are two-way because the pipeline did not curate directions.

- CoA + acetyl phosphate(2-) <-> acetyl-CoA(4-) + phosphate in the intracellular. acetyl-CoA:phosphate acetyltransferase (EC 2.3.1.8), encoded by HMPREF0351_10676 or MetaCyc_GAK_1691_MONOMER.
- H(+) + malonyl-CoA(5-) + ADP + phosphate <-> acetyl-CoA(4-) + ATP + bicarbonate in the intracellular. Acetyl-CoA:carbon-dioxide ligase (ADP-forming) (EC 6.4.1.2), encoded by HMPREF0351_10974 or HMPREF0351_10976 or HMPREF0351_10977 or HMPREF0351_10978.
- pyruvate + ATP + bicarbonate <-> H(+) + oxaloacetate + ADP + phosphate in the intracellular. Pyruvate:carbon-dioxide ligase (ADP-forming) (EC 6.4.1.1), encoded by HMPREF0351_11235 or MetaCyc_GAK_2764_MONOMER or MetaCyc_GAK_1800_MONOMER.
- H(+) + oxaloacetate + phosphate <-> CO(2) + H2O + phosphoenolpyruvate in the intracellular. phosphate:oxaloacetate carboxy-lyase (adding phosphate;phosphoenolpyruvate-forming) (EC 4.1.1.31), encoded by HMPREF0351_10504.
- H(+) + CO(2) + reduced ferredoxin + acetyl-CoA(4-) <-> CoA + oxidized ferredoxin + pyruvate in the intracellular. pyruvate:ferredoxin 2-oxidoreductase (CoA-acetylating) (EC 1.2.7.-, 1.2.7.1), encoded by HMPREF0351_11148 or HMPREF0351_11225 or HMPREF0351_11226 or HMPREF0351_11227 or HMPREF0351_11228 or HMPREF0351_11628.
- 2 H(+) + CO(2) + 2 reduced ferredoxin + succinyl-CoA(5-) <-> CoA + 2 oxidized ferredoxin + 2-oxoglutarate in the intracellular. 2-oxoglutarate:ferredoxin oxidoreductase (decarboxylating) (EC 1.2.7.3), encoded by HMPREF0351_11228.
- H2O + pyruvate + ATP <-> 2 H(+) + AMP + phosphoenolpyruvate + phosphate in the intracellular. ATP:pyruvate,water phosphotransferase (EC 2.7.9.2), encoded by HMPREF0351_11002.
- H(+) + NADH(2-) + oxaloacetate <-> NAD(+) + (S)-malate in the intracellular. (S)-malate:NAD+ oxidoreductase (EC 1.1.1.299, 1.1.1.37, 1.1.1.38), encoded by MetaCyc_GAK_1759_MONOMER.
- H2O + fumarate(2-) <-> (S)-malate in the intracellular. (S)-malate hydro-lyase (fumarate-forming) (EC 4.2.1.2), no gene assigned.
- H(+) + NADH(2-) + (6R)-5,10-methylenetetrahydrofolate <-> 5-methyltetrahydrofolate(2-) + NAD(+) in the intracellular. 5-methyltetrahydrofolate:NAD+ oxidoreductase (EC 1.5.1.20), no gene assigned.
- acetyl-CoA(4-) + glyoxylate <-> (S)-malyl-CoA in the intracellular. (3S)-3-carboxy-3-hydroxypropanoyl-CoA glyoxylate-lyase (acetyl-CoA-forming) (EC 4.1.3.24), no gene assigned.
- acetyl phosphate(2-) + ADP <-> acetate + ATP in the intracellular. ATP:acetate phosphotransferase (EC 2.7.2.1, 2.7.2.15), encoded by HMPREF0351_12451 or MetaCyc_GAK_31_MONOMER.
- H(+) + succinate(2-) + FAD <-> H(+) + FADH2 + fumarate(2-) in the intracellular. Succinate:(acceptor) oxidoreductase (EC 1.3.5.1, 1.3.99.1), encoded by HMPREF0351_10689.
- (6R)-5,10-methylenetetrahydrofolate + NADP(+) <-> (6R)-5,10-methenyltetrahydrofolate + NADPH in the intracellular. 5,10-methylenetetrahydrofolate:NADP+ oxidoreductase (EC 1.5.1.5), encoded by HMPREF0351_10778 or MetaCyc_GAK_202_MONOMER.
- H2O + (6R)-5,10-methenyltetrahydrofolate <-> H(+) + 10-formyltetrahydrofolate(2-) in the intracellular. 5,10-Methenyltetrahydrofolate 5-hydrolase (decyclizing) (EC 3.5.4.9, 6.3.4.3), encoded by HMPREF0351_10778 or MetaCyc_GAK_202_MONOMER.
- ATP + formate + (6S)-5,6,7,8-tetrahydrofolate <-> 10-formyltetrahydrofolate(2-) + ADP + phosphate in the intracellular. Formate:tetrahydrofolate ligase (ADP-forming) (EC 3.5.4.9, 6.3.4.3), encoded by HMPREF0351_11343 or HMPREF0351_11212 or HMPREF0351_11213 or MetaCyc_GAK_1508_MONOMER.
- H2O + cis-aconitate(3-) <-> citrate in the intracellular. citrate hydro-lyase (cis-aconitate-forming) (EC 4.2.1.3, 4.2.1.4), no gene assigned.

Genes: HMPREF0351_11235, MetaCyc_GAK_2764_MONOMER, MetaCyc_GAK_1800_MONOMER, HMPREF0351_10676, MetaCyc_GAK_1691_MONOMER, HMPREF0351_12451, MetaCyc_GAK_31_MONOMER, HMPREF0351_10974, HMPREF0351_10976, HMPREF0351_10977, HMPREF0351_10978, HMPREF0351_10689, HMPREF0351_10778, MetaCyc_GAK_202_MONOMER, HMPREF0351_11343, HMPREF0351_11212, HMPREF0351_11213, MetaCyc_GAK_1508_MONOMER, HMPREF0351_11148, HMPREF0351_11225, HMPREF0351_11226, HMPREF0351_11227, HMPREF0351_11228, HMPREF0351_11628, HMPREF0351_10504, HMPREF0351_11002, MetaCyc_GAK_1759_MONOMER